Pathway: Microbial metabolism in diverse environments - Caulobacter flavus (part 1 of 2)
KEGG pathway cfh01120
Organism: Caulobacter flavus (Prokaryotes > Bacteria > Alphaproteobacteria > Caulobacter)
Derived from the reference map by orthology, which does not show that the pathway is active here.
Class: Pathway map

Pentose phosphate pathway, non-oxidative phase, fructose-6P => ribose-5P (module M00007, complete in this genome)
Step 1: D-Fructose 6-phosphate + D-Glyceraldehyde 3-phosphate <=> D-Erythrose 4-phosphate + D-Xylulose 5-phosphate (R01067, EC 2.2.1.1). Catalysed by transketolase: tkt (C1707_06520).
Step 2: D-Erythrose 4-phosphate + D-Fructose 6-phosphate <=> Sedoheptulose 7-phosphate + D-Glyceraldehyde 3-phosphate. Sedoheptulose 7-phosphate + D-Glyceraldehyde 3-phosphate <=> D-Erythrose 4-phosphate + D-Fructose 6-phosphate (R08575, EC 2.2.1.2). Catalysed by transaldolase: fsa (C1707_06490).
Step 3: Sedoheptulose 7-phosphate + D-Glyceraldehyde 3-phosphate <=> D-Ribose 5-phosphate + D-Xylulose 5-phosphate (R01641, EC 2.2.1.1). Catalysed by transketolase: tkt.
Step 4: D-Xylulose 5-phosphate <=> D-Ribulose 5-phosphate. D-Ribulose 5-phosphate <=> D-Xylulose 5-phosphate (R01529, EC 5.1.3.1). Catalysed by ribulose-phosphate 3-epimerase: C1707_06265.
Step 5: D-Ribulose 5-phosphate <=> D-Ribose 5-phosphate. D-Ribose 5-phosphate <=> D-Ribulose 5-phosphate (R01056, EC 5.3.1.6). Catalysed by ribose 5-phosphate isomerase A: C1707_20845.

Entner-Doudoroff pathway, glucose-6P => glyceraldehyde-3P + pyruvate (module M00008, complete in this genome)
Step 1: beta-D-Glucose 6-phosphate <=> D-Glucono-1,5-lactone 6-phosphate. beta-D-Glucose 6-phosphate + NADP+ <=> D-Glucono-1,5-lactone 6-phosphate + NADPH + H+ (R02736, EC 1.1.1.363, 1.1.1.49). Catalysed by glucose-6-phosphate 1-dehydrogenase: zwf (C1707_24795).
Step 2: D-Glucono-1,5-lactone 6-phosphate <=> 6-Phospho-D-gluconate. D-Glucono-1,5-lactone 6-phosphate + H2O <=> 6-Phospho-D-gluconate (R02035, EC 3.1.1.31). Catalysed by 6-phosphogluconolactonase: pgl (C1707_24790); 6-phosphogluconolactonase: C1707_16460.
Step 3: 6-Phospho-D-gluconate <=> 2-Dehydro-3-deoxy-6-phospho-D-gluconate. 6-Phospho-D-gluconate <=> 2-Dehydro-3-deoxy-6-phospho-D-gluconate + H2O (R02036, EC 4.2.1.12). Catalysed by phosphogluconate dehydratase: C1707_24785.
Step 4: 2-Dehydro-3-deoxy-6-phospho-D-gluconate <=> D-Glyceraldehyde 3-phosphate + Pyruvate (R05605, EC 4.1.2.14). Catalysed by 2-dehydro-3-deoxyphosphogluconate aldolase / (4S)-4-hydroxy-2-oxoglutarate aldolase: C1707_12875.

Assimilatory nitrate reduction, nitrate => ammonia (module M00531, complete in this genome)
Step 1: Nitrate <=> Nitrite. Nitrite + Acceptor + H2O <=> Nitrate + Reduced acceptor (R00798, EC 1.7.99.-). Catalysed by assimilatory nitrate reductase catalytic subunit: C1707_16750.
Step 2: Nitrite <=> Ammonia. Ammonia + 3 NAD+ + 2 H2O <=> Nitrite + 3 NADH + 3 H+ (R00787, EC 1.7.1.4). Catalysed by nitrite reductase [NAD(P)H] small subunit: nirD (C1707_16745); nitrite reductase [NAD(P)H] large subunit: C1707_16740. Alternatively: Ammonia + 3 NADP+ + 2 H2O <=> Nitrite + 3 NADPH + 3 H+ (R00789, EC 1.7.1.4). Catalysed by nitrite reductase [NAD(P)H] small subunit: nirD; nitrite reductase [NAD(P)H] large subunit: C1707_16740.

CAM (Crassulacean acid metabolism), dark (module M00168, complete in this genome)
Step 1: Phosphoenolpyruvate + CO2 <=> Oxaloacetate. Orthophosphate + Oxaloacetate <=> H2O + Phosphoenolpyruvate + CO2 (R00345, EC 4.1.1.31). Catalysed by phosphoenolpyruvate carboxylase: C1707_12870.
Step 2: Oxaloacetate <=> (S)-Malate. (S)-Malate + NAD+ <=> Oxaloacetate + NADH + H+ (R00342, EC 1.1.1.37). Catalysed by malate dehydrogenase: mdh (C1707_05915).

CAM (Crassulacean acid metabolism), light (module M00169, complete in this genome)
Step 1: (S)-Malate <=> Pyruvate + CO2. (S)-Malate + NADP+ <=> Pyruvate + CO2 + NADPH + H+ (R00216, EC 1.1.1.40). Catalysed by malate dehydrogenase (oxaloacetate-decarboxylating)(NADP+): C1707_07435.
Step 2: Pyruvate <=> Phosphoenolpyruvate. ATP + Pyruvate + Orthophosphate <=> AMP + Phosphoenolpyruvate + Diphosphate (R00206, EC 2.7.9.1). Catalysed by pyruvate, orthophosphate dikinase: C1707_20660.

Ethylmalonyl pathway (module M00373, partly present)
Step 1: Acetyl-CoA <=> Acetoacetyl-CoA. 2 Acetyl-CoA <=> CoA + Acetoacetyl-CoA (R00238, EC 2.3.1.16, 2.3.1.9). Catalysed by acetyl-CoA C-acetyltransferase: C1707_00260, C1707_03900, C1707_07245, C1707_07265, C1707_08615, C1707_11050, C1707_16850, C1707_18115, C1707_20070.
Step 2: Acetoacetyl-CoA <=> (R)-3-Hydroxybutanoyl-CoA. (R)-3-Hydroxybutanoyl-CoA + NADP+ <=> Acetoacetyl-CoA + NADPH + H+ (R01977, EC 1.1.1.36). Catalysed by acetoacetyl-CoA reductase: C1707_07270.
Step 3: (R)-3-Hydroxybutanoyl-CoA <=> Crotonoyl-CoA. (R)-3-Hydroxybutanoyl-CoA <=> Crotonoyl-CoA + H2O (R03027, EC 4.2.1.55). Catalysed by 3-hydroxybutyryl-CoA dehydratase: C1707_10700.
Step 4: Crotonoyl-CoA <=> (2S)-Ethylmalonyl-CoA. (2S)-Ethylmalonyl-CoA + NADP+ <=> Crotonoyl-CoA + CO2 + NADPH + H+ (R09291, EC 1.3.1.85). Catalysed by crotonyl-CoA carboxylase/reductase: ccrA (C1707_03615).
Step 5: (2S)-Ethylmalonyl-CoA <=> (2R)-Ethylmalonyl-CoA (R09979, EC 5.1.99.1). Catalysed by methylmalonyl-CoA/ethylmalonyl-CoA epimerase: mce (C1707_17015).
Step 6: (2R)-Ethylmalonyl-CoA <=> (2S)-Methylsuccinyl-CoA (R09292, EC 5.4.99.63). Catalysed by ethylmalonyl-CoA mutase: C1707_03485.
Step 7: (2S)-Methylsuccinyl-CoA <=> 2-Methylfumaryl-CoA. (2S)-Methylsuccinyl-CoA + Electron-transferring flavoprotein <=> 2-Methylfumaryl-CoA + Reduced electron-transferring flavoprotein (R09293, EC 1.3.8.12). Catalysed by (2S)-methylsuccinyl-CoA dehydrogenase: C1707_03575.
Step 8: 2-Methylfumaryl-CoA <=> L-erythro-3-Methylmalyl-CoA. L-erythro-3-Methylmalyl-CoA <=> 2-Methylfumaryl-CoA + H2O (R05076, EC 4.2.1.148). Catalysed by 2-methylfumaryl-CoA hydratase: C1707_05910.
Step 9: L-erythro-3-Methylmalyl-CoA <=> Propanoyl-CoA + Glyoxylate. Propanoyl-CoA + Glyoxylate <=> L-erythro-3-Methylmalyl-CoA (R00934, EC 4.1.3.24). Catalysed by malyl-CoA/(S)-citramalyl-CoA lyase: C1707_10190.
Step 10: Glyoxylate <=> L-Malyl-CoA. L-Malyl-CoA <=> Acetyl-CoA + Glyoxylate (R00473, EC 4.1.3.24). Catalysed by malyl-CoA/(S)-citramalyl-CoA lyase: C1707_10190.
Step 11: L-Malyl-CoA <=> (S)-Malate. Reaction R10612. No gene is listed for this step.
Step 12: From the product of step 9: Propanoyl-CoA <=> (S)-Methylmalonyl-CoA. ATP + Propanoyl-CoA + HCO3- <=> ADP + Orthophosphate + (S)-Methylmalonyl-CoA (R01859, EC 6.4.1.3). Catalysed by propionyl-CoA carboxylase alpha subunit: C1707_13495, C1707_25005; propionyl-CoA carboxylase beta subunit: C1707_13500, C1707_13835.
Step 13: (S)-Methylmalonyl-CoA <=> (R)-Methylmalonyl-CoA. (R)-Methylmalonyl-CoA <=> (S)-Methylmalonyl-CoA (R02765, EC 5.1.99.1). Catalysed by methylmalonyl-CoA/ethylmalonyl-CoA epimerase: mce.
Step 14: (R)-Methylmalonyl-CoA <=> Succinyl-CoA (R00833, EC 5.4.99.2). Catalysed by methylmalonyl-CoA mutase: C1707_11845, C1707_11850.

Reductive pentose phosphate cycle (Calvin cycle) (module M00165, partly present)
Step 1: CO2 + D-Ribulose 1,5-bisphosphate <=> 3-Phospho-D-glycerate. Reaction R00024. No gene is listed for this step.
Step 2: 3-Phospho-D-glycerate <=> 3-Phospho-D-glyceroyl phosphate. ATP + 3-Phospho-D-glycerate <=> ADP + 3-Phospho-D-glyceroyl phosphate (R01512, EC 2.7.2.3). Catalysed by phosphoglycerate kinase: pgk (C1707_25785).
Step 3: 3-Phospho-D-glyceroyl phosphate <=> D-Glyceraldehyde 3-phosphate. D-Glyceraldehyde 3-phosphate + Orthophosphate + NAD+ <=> 3-Phospho-D-glyceroyl phosphate + NADH + H+ (R01061, EC 1.2.1.12). Catalysed by glyceraldehyde 3-phosphate dehydrogenase (phosphorylating): gap (C1707_25775).
Step 4: D-Glyceraldehyde 3-phosphate <=> Glycerone phosphate (R01015, EC 5.3.1.1). Catalysed by triosephosphate isomerase (TIM): C1707_18590.
Step 5: D-Glyceraldehyde 3-phosphate + Glycerone phosphate <=> D-Fructose 1,6-bisphosphate. D-Fructose 1,6-bisphosphate <=> Glycerone phosphate + D-Glyceraldehyde 3-phosphate (R01068, EC 4.1.2.13). Catalysed by fructose-bisphosphate aldolase, class II: C1707_25790.
Step 6: D-Fructose 1,6-bisphosphate <=> D-Fructose 6-phosphate. D-Fructose 1,6-bisphosphate + H2O <=> D-Fructose 6-phosphate + Orthophosphate (R00762, EC 3.1.3.11). Catalysed by fructose-1,6-bisphosphatase I: C1707_22220; fructose-1,6-bisphosphatase II / sedoheptulose-1,7-bisphosphatase: glpX (C1707_22225).
Step 7: D-Fructose 6-phosphate + D-Glyceraldehyde 3-phosphate <=> D-Erythrose 4-phosphate + D-Xylulose 5-phosphate. Reaction R01067 (tkt), as in step 1 of module M00007.
Step 8: D-Erythrose 4-phosphate + Glycerone phosphate <=> Sedoheptulose 1,7-bisphosphate. Sedoheptulose 1,7-bisphosphate <=> Glycerone phosphate + D-Erythrose 4-phosphate (R01829, EC 4.1.2.13). Catalysed by fructose-bisphosphate aldolase, class II: C1707_25790.
Step 9: From the product of step 7: D-Erythrose 4-phosphate + D-Fructose 6-phosphate <=> Sedoheptulose 7-phosphate + D-Glyceraldehyde 3-phosphate. Reaction R08575 (fsa), as in step 2 of module M00007.
Step 10: From the product of step 8: Sedoheptulose 1,7-bisphosphate <=> Sedoheptulose 7-phosphate. Sedoheptulose 1,7-bisphosphate + H2O <=> Sedoheptulose 7-phosphate + Orthophosphate (R01845, EC 3.1.3.11, 3.1.3.37). Catalysed by fructose-1,6-bisphosphatase II / sedoheptulose-1,7-bisphosphatase: glpX.
Step 11: Sedoheptulose 7-phosphate + D-Glyceraldehyde 3-phosphate <=> D-Ribose 5-phosphate + D-Xylulose 5-phosphate. Reaction R01641 (tkt), as in step 3 of module M00007.
Step 12: D-Ribose 5-phosphate <=> D-Ribulose 5-phosphate. Reaction R01056 (C1707_20845), as in step 5 of module M00007.
Step 13: From the product of step 11: D-Xylulose 5-phosphate <=> D-Ribulose 5-phosphate. Reaction R01529 (C1707_06265), as in step 4 of module M00007.
Step 14: D-Ribulose 5-phosphate <=> D-Ribulose 1,5-bisphosphate. Reaction R01523. No gene is listed for this step.

3-Hydroxypropionate bi-cycle (module M00376, partly present)
Step 1: Acetyl-CoA <=> Malonyl-CoA. ATP + Acetyl-CoA + HCO3- <=> ADP + Orthophosphate + Malonyl-CoA (R00742, EC 6.4.1.2). Catalysed by acetyl-CoA carboxylase, biotin carboxylase subunit: accC (C1707_17655); acetyl-CoA carboxylase carboxyl transferase subunit alpha: C1707_10240; acetyl-CoA carboxylase carboxyl transferase subunit beta: C1707_07395; acetyl-CoA carboxylase biotin carboxyl carrier protein: C1707_17660.
Step 2: Malonyl-CoA <=> 3-Oxopropanoate. Reaction R00740. No gene is listed for this step.
Step 3: 3-Oxopropanoate <=> 3-Hydroxypropanoate. Reaction R09289. No gene is listed for this step.
Step 4: 3-Hydroxypropanoate <=> 3-Hydroxypropionyl-CoA. Reaction R09286. No gene is listed for this step.
Step 5: 3-Hydroxypropionyl-CoA <=> Propenoyl-CoA. 3-Hydroxypropionyl-CoA <=> Propenoyl-CoA + H2O (R03045, EC 4.2.1.17). Catalysed by 3-hydroxyacyl-CoA dehydrogenase / enoyl-CoA hydratase / 3-hydroxybutyryl-CoA epimerase: C1707_08620.
Step 6: Propenoyl-CoA <=> Propanoyl-CoA. Reaction R00919. No gene is listed for this step.
Step 7: Propanoyl-CoA <=> (S)-Methylmalonyl-CoA. Reaction R01859 (C1707_13495, C1707_25005, C1707_13500, C1707_13835), as in step 12 of module M00373.
Step 8: (S)-Methylmalonyl-CoA <=> (R)-Methylmalonyl-CoA. Reaction R02765 (mce), as in step 13 of module M00373.
Step 9: (R)-Methylmalonyl-CoA <=> Succinyl-CoA. Reaction R00833 (C1707_11845, C1707_11850), as in step 14 of module M00373.
Step 10: Succinyl-CoA <=> Succinate. Reaction R00406. No gene is listed for this step.
Step 11: Succinate <=> Fumarate. Quinone + Succinate <=> Hydroquinone + Fumarate (R02164, EC 1.3.5.1). Catalysed by succinate dehydrogenase flavoprotein subunit: C1707_07970; succinate dehydrogenase iron-sulfur subunit: C1707_07975; succinate dehydrogenase cytochrome b subunit: sdhC (C1707_07960); succinate dehydrogenase membrane anchor subunit: sdhD (C1707_07965).
Step 12: Fumarate <=> (S)-Malate. (S)-Malate <=> Fumarate + H2O (R01082, EC 4.2.1.2). Catalysed by fumarate hydratase, class II: fumC (C1707_13980).
Step 13: (S)-Malate <=> L-Malyl-CoA. Reaction R00406. No gene is listed for this step.
Step 14: L-Malyl-CoA <=> Acetyl-CoA + Glyoxylate. Reaction R00473 (C1707_10190), as in step 10 of module M00373.
Step 15: From the product of step 6: Propanoyl-CoA <=> L-erythro-3-Methylmalyl-CoA. Reaction R00934 (C1707_10190), as in step 9 of module M00373.
Step 16: L-erythro-3-Methylmalyl-CoA <=> 2-Methylfumaryl-CoA. Reaction R05076 (C1707_05910), as in step 8 of module M00373.
Step 17: 2-Methylfumaryl-CoA <=> 3-Methylfumaryl-CoA. Reaction R09283. No gene is listed for this step.
Step 18: 3-Methylfumaryl-CoA <=> (3S)-Citramalyl-CoA. Reaction R09282. No gene is listed for this step.
Step 19: (3S)-Citramalyl-CoA <=> Acetyl-CoA + Pyruvate (R00237, EC 4.1.3.25). Catalysed by malyl-CoA/(S)-citramalyl-CoA lyase: C1707_10190.

Pentose phosphate pathway (Pentose phosphate cycle) (module M00004, partly present)
Step 1: beta-D-Glucose 6-phosphate <=> D-Glucono-1,5-lactone 6-phosphate. Reaction R02736 (zwf), as in step 1 of module M00008. Alternatively: beta-D-Glucose 6-phosphate + NAD+ <=> D-Glucono-1,5-lactone 6-phosphate + NADH + H+ (R10907, EC 1.1.1.363). Catalysed by glucose-6-phosphate 1-dehydrogenase: zwf.
Step 2: D-Glucono-1,5-lactone 6-phosphate <=> 6-Phospho-D-gluconate. Reaction R02035 (pgl, C1707_16460), as in step 2 of module M00008.
Step 3: 6-Phospho-D-gluconate <=> D-Ribulose 5-phosphate. Reaction R01528 or R10221. No gene is listed for this step.
Step 4: D-Ribulose 5-phosphate <=> D-Xylulose 5-phosphate. Reaction R01529 (C1707_06265), as in step 4 of module M00007.
Step 5: From the product of step 3: D-Ribulose 5-phosphate <=> D-Ribose 5-phosphate. Reaction R01056 (C1707_20845), as in step 5 of module M00007.
Step 6: D-Ribose 5-phosphate + D-Xylulose 5-phosphate <=> Sedoheptulose 7-phosphate + D-Glyceraldehyde 3-phosphate. Reaction R01641 (tkt), as in step 3 of module M00007.
Step 7: Sedoheptulose 7-phosphate + D-Glyceraldehyde 3-phosphate <=> D-Erythrose 4-phosphate + D-Fructose 6-phosphate. Reaction R08575 (fsa), as in step 2 of module M00007.
Step 8: D-Erythrose 4-phosphate + D-Xylulose 5-phosphate <=> D-Fructose 6-phosphate + D-Glyceraldehyde 3-phosphate. Reaction R01067 (tkt), as in step 1 of module M00007.
Step 9: D-Fructose 6-phosphate <=> alpha-D-Glucose 6-phosphate. alpha-D-Glucose 6-phosphate <=> D-Fructose 6-phosphate (R13199, EC 5.3.1.9). Catalysed by glucose-6-phosphate isomerase: C1707_06780.
Step 10: alpha-D-Glucose 6-phosphate <=> beta-D-Glucose 6-phosphate (R02739, EC 5.3.1.9). Catalysed by glucose-6-phosphate isomerase: C1707_06780.

Reductive citrate cycle (Arnon-Buchanan cycle) (module M00173, partly present)
Step 1: Acetyl-CoA <=> Pyruvate. Reaction R01196 or R10866. No gene is listed for this step.
Step 2: Pyruvate <=> Phosphoenolpyruvate. Reaction R00206 (C1707_20660), as in step 2 of module M00169.
Step 3: Phosphoenolpyruvate <=> Oxaloacetate. Reaction R00345 (C1707_12870), as in step 1 of module M00168.
Step 4: Oxaloacetate <=> (S)-Malate. Reaction R00342 (mdh), as in step 2 of module M00168.
Step 5: (S)-Malate <=> Fumarate. Reaction R01082 (fumC), as in step 12 of module M00376.
Step 6: Fumarate <=> Succinate. Reaction R02164 (C1707_07970, C1707_07975, sdhC, sdhD), as in step 11 of module M00376.
Step 7: Succinate <=> Succinyl-CoA. ATP + Succinate + CoA <=> ADP + Orthophosphate + Succinyl-CoA (R00405, EC 6.2.1.5). Catalysed by succinyl-CoA synthetase alpha subunit: C1707_04105; succinyl-CoA synthetase beta subunit: C1707_04100.
Step 8: Succinyl-CoA <=> 2-Oxoglutarate. Reaction R01197. No gene is listed for this step.
Step 9: 2-Oxoglutarate <=> Isocitrate. Isocitrate + NADP+ <=> 2-Oxoglutarate + CO2 + NADPH + H+ (R00267, EC 1.1.1.42). Catalysed by isocitrate dehydrogenase: C1707_11470.
Step 10: Isocitrate <=> cis-Aconitate. Isocitrate <=> cis-Aconitate + H2O (R01900, EC 4.2.1.3). Catalysed by aconitate hydratase A / 2-methylisocitrate dehydratase: acnA (C1707_05385).
Step 11: cis-Aconitate <=> Citrate. Citrate <=> cis-Aconitate + H2O (R01325, EC 4.2.1.3). Catalysed by aconitate hydratase A / 2-methylisocitrate dehydratase: acnA.
Step 12: Citrate <=> (3S)-Citryl-CoA. Reaction R01322. No gene is listed for this step.
Step 13: (3S)-Citryl-CoA <=> Oxaloacetate + Acetyl-CoA. Reaction R00354. No gene is listed for this step.

Formaldehyde assimilation, serine pathway (module M00346, partly present)
Step 1: Glycine <=> L-Serine. 5,10-Methylenetetrahydrofolate + Glycine + H2O <=> Tetrahydrofolate + L-Serine (R00945, EC 2.1.2.1). Catalysed by glycine hydroxymethyltransferase: glyA (C1707_22385).
Step 2: L-Serine <=> Hydroxypyruvate. Reaction R00588. No gene is listed for this step.
Step 3: Hydroxypyruvate <=> D-Glycerate. D-Glycerate + NAD+ <=> Hydroxypyruvate + NADH + H+ (R01388, EC 1.1.1.26). Catalysed by glyoxylate reductase: C1707_05435.
Step 4: D-Glycerate <=> 2-Phospho-D-glycerate. Reaction R08572. No gene is listed for this step.
Step 5: 2-Phospho-D-glycerate <=> Phosphoenolpyruvate. 2-Phospho-D-glycerate <=> Phosphoenolpyruvate + H2O (R00658, EC 4.2.1.11). Catalysed by enolase 1/2/3: C1707_18560.
Step 6: Phosphoenolpyruvate <=> Oxaloacetate. Reaction R00345 (C1707_12870), as in step 1 of module M00168.
Step 7: Oxaloacetate <=> (S)-Malate. Reaction R00342 (mdh), as in step 2 of module M00168.
Step 8: (S)-Malate <=> L-Malyl-CoA. Reaction R01256. No gene is listed for this step.
Step 9: L-Malyl-CoA <=> Glyoxylate. Reaction R00473 (C1707_10190), as in step 10 of module M00373.
Step 10: Glyoxylate <=> Glycine. Reaction R00588. No gene is listed for this step.

Galacturonate degradation, bacteria, galacturonate => pyruvate + glyceraldehyde-3P (module M00631, partly present)
Step 1: D-Galacturonate <=> D-Tagaturonate (R01983, EC 5.3.1.12). Catalysed by glucuronate isomerase: C1707_12855.
Step 2: D-Tagaturonate <=> D-Altronate. Reaction R02555. No gene is listed for this step.
Step 3: D-Altronate <=> 2-Dehydro-3-deoxy-D-gluconate. D-Altronate <=> 2-Dehydro-3-deoxy-D-gluconate + H2O (R01540, EC 4.2.1.7). Catalysed by altronate hydrolase: C1707_12845; altronate dehydratase large subunit: C1707_22955.
Step 4: 2-Dehydro-3-deoxy-D-gluconate <=> 2-Dehydro-3-deoxy-6-phospho-D-gluconate. ATP + 2-Dehydro-3-deoxy-D-gluconate <=> ADP + 2-Dehydro-3-deoxy-6-phospho-D-gluconate (R01541, EC 2.7.1.45). Catalysed by 2-dehydro-3-deoxygluconokinase: C1707_12880.
Step 5: 2-Dehydro-3-deoxy-6-phospho-D-gluconate <=> Pyruvate + D-Glyceraldehyde 3-phosphate. Reaction R05605 (C1707_12875), as in step 4 of module M00008.

Assimilatory sulfate reduction, sulfate => H2S (module M00176, partly present)
Step 1: Sulfate <=> Adenylyl sulfate. ATP + Sulfate <=> Diphosphate + Adenylyl sulfate (R00529, EC 2.7.7.4). Catalysed by sulfate adenylyltransferase subunit 2: C1707_24575.
Step 2: Adenylyl sulfate <=> 3'-Phosphoadenylyl sulfate. Reaction R00509. No gene is listed for this step.
Step 3: 3'-Phosphoadenylyl sulfate <=> Sulfite. Thioredoxin + 3'-Phosphoadenylyl sulfate <=> Thioredoxin disulfide + Sulfite + Adenosine 3',5'-bisphosphate (R02021, EC 1.8.4.8). Catalysed by phosphoadenosine phosphosulfate reductase: C1707_19695.
Step 4: Sulfite <=> Hydrogen sulfide. Hydrogen sulfide + 3 NADP+ + 3 H2O <=> Sulfite + 3 NADPH + 3 H+ (R00858, EC 1.8.1.2). Catalysed by sulfite reductase (NADPH) flavoprotein alpha-component: C1707_01210; sulfite reductase (NADPH) hemoprotein beta-component: C1707_19705.

Dimethylsulfoniopropionate (DMSP) degradation, demethylation pathway, DMSP => methanethiol (module M00990, partly present)
Step 1: S,S-Dimethyl-beta-propiothetin <=> 3-(Methylthio)propanoate. Reaction R10333. No gene is listed for this step.
Step 2: 3-(Methylthio)propanoate <=> 3-(Methylthio)propanoyl-CoA. ATP + 3-(Methylthio)propanoate + CoA <=> AMP + Diphosphate + 3-(Methylthio)propanoyl-CoA (R10820, EC 6.2.1.44). Catalysed by 3-(methylthio)propionyl---CoA ligase: C1707_12555.
Step 3: 3-(Methylthio)propanoyl-CoA <=> 3-(Methylthio)acryloyl-CoA. 3-(Methylthio)propanoyl-CoA + Acceptor <=> 3-(Methylthio)acryloyl-CoA + Reduced acceptor (R11130, EC 1.3.99.41). Catalysed by 3-(methylsulfanyl)propanoyl-CoA dehydrogenase: C1707_03235, C1707_08595.
Step 4: 3-(Methylthio)acryloyl-CoA <=> Methanethiol + Acetaldehyde. Reaction R10936. No gene is listed for this step.

Further reactions
* Crotonoyl-CoA <=> (S)-3-Hydroxybutanoyl-CoA. (S)-3-Hydroxybutanoyl-CoA <=> Crotonoyl-CoA + H2O (R03026, EC 4.2.1.17). Catalysed by 3-hydroxyacyl-CoA dehydrogenase / enoyl-CoA hydratase / 3-hydroxybutyryl-CoA epimerase: C1707_08620.
* (S)-3-Hydroxybutanoyl-CoA <=> Acetoacetyl-CoA. (S)-3-Hydroxybutanoyl-CoA + NAD+ <=> Acetoacetyl-CoA + NADH + H+ (R01975, EC 1.1.1.35). Catalysed by 3-hydroxyacyl-CoA dehydrogenase / enoyl-CoA hydratase / 3-hydroxybutyryl-CoA epimerase: C1707_08620; 3-hydroxyacyl-CoA dehydrogenase: C1707_11095.
* 2-Hydroxy-2,4-pentadienoate <=> 4-Hydroxy-2-oxopentanoate. 2-Hydroxy-2,4-pentadienoate + H2O <=> 4-Hydroxy-2-oxopentanoate (R02601, EC 4.2.1.80). Catalysed by 2-keto-4-pentenoate hydratase: C1707_22555.
* Oxaloacetate + Acetyl-CoA <=> Citrate. Citrate + CoA <=> Acetyl-CoA + H2O + Oxaloacetate (R00351, EC 2.3.3.1). Catalysed by citrate synthase: C1707_06665, C1707_06670, gltA (C1707_18665).
* Isocitrate <=> Oxalosuccinate. Isocitrate + NADP+ <=> Oxalosuccinate + NADPH + H+ (R01899, EC 1.1.1.42). Catalysed by isocitrate dehydrogenase: C1707_11470.
* Oxalosuccinate <=> 2-Oxoglutarate. Oxalosuccinate <=> 2-Oxoglutarate + CO2 (R00268, EC 1.1.1.42). Catalysed by isocitrate dehydrogenase: C1707_11470.
* 2-Oxoglutarate <=> L-Glutamate. L-Glutamate + NADP+ + H2O <=> 2-Oxoglutarate + Ammonia + NADPH + H+ (R00248, EC 1.4.1.13). Catalysed by glutamate synthase (NADPH) large chain: C1707_06675; glutamate synthase (NADPH) small chain: C1707_06680.
* 5-Oxopentanoate <=> Glutarate. 5-Oxopentanoate + NAD+ + H2O <=> Glutarate + NADH + H+ (R02401, EC 1.2.1.20). Catalysed by succinate-semialdehyde dehydrogenase / glutarate-semialdehyde dehydrogenase: gabD (C1707_11925).
* Glutaryl-CoA <=> Crotonoyl-CoA. Glutaryl-CoA + Electron-transferring flavoprotein <=> Crotonoyl-CoA + Reduced electron-transferring flavoprotein + CO2 (R02488, EC 1.3.8.6). Catalysed by glutaryl-CoA dehydrogenase: C1707_19835.
* L-Lysine <=> D-Lysine (R00460, EC 5.1.1.10). Catalysed by amino-acid racemase: C1707_08805.
* L-2-Aminoadipate 6-semialdehyde <=> L-2-Aminoadipate (R13037). Catalysed by L-aminoadipate-semialdehyde dehydrogenase: C1707_13855.
* trans-Cinnamate <=> cis-3-(3-Carboxyethenyl)-3,5-cyclohexadiene-1,2-diol. trans-Cinnamate + Oxygen + NADH + H+ <=> cis-3-(3-Carboxyethenyl)-3,5-cyclohexadiene-1,2-diol + NAD+ (R06783, EC 1.14.12.19). Catalysed by 3-phenylpropionate/trans-cinnamate dioxygenase ferredoxin reductase component: C1707_07985, C1707_18710.
* Phenylacetic acid <=> Phenylacetyl-CoA. ATP + Phenylacetic acid + CoA <=> AMP + Diphosphate + Phenylacetyl-CoA (R02539, EC 6.2.1.30). Catalysed by phenylacetate-CoA ligase: C1707_19815.
* 2-(1,2-Epoxy-1,2-dihydrophenyl)acetyl-CoA <=> 2-Oxepin-2(3H)-ylideneacetyl-CoA (R09837, EC 5.3.3.18). Catalysed by 2-(1,2-epoxy-1,2-dihydrophenyl)acetyl-CoA isomerase: C1707_17835.
* 3-Oxo-5,6-dehydrosuberyl-CoA <=> 5-Carboxy-2-pentenoyl-CoA. 3-Oxo-5,6-dehydrosuberyl-CoA + CoA <=> 5-Carboxy-2-pentenoyl-CoA + Acetyl-CoA (R09839, EC 2.3.1.223). Catalysed by 2-(1,2-epoxy-1,2-dihydrophenyl)acetyl-CoA isomerase: C1707_17835.
* 5-Carboxy-2-pentenoyl-CoA <=> (3S)-3-Hydroxyadipyl-CoA. 5-Carboxy-2-pentenoyl-CoA + H2O <=> (3S)-3-Hydroxyadipyl-CoA (R06942, EC 4.2.1.17). Catalysed by 3-hydroxyacyl-CoA dehydrogenase / enoyl-CoA hydratase / 3-hydroxybutyryl-CoA epimerase: C1707_08620.
* (3S)-3-Hydroxyadipyl-CoA <=> 3-Oxoadipyl-CoA. (3S)-3-Hydroxyadipyl-CoA + NAD+ <=> 3-Oxoadipyl-CoA + NADH + H+ (R06941, EC 1.1.1.157, 1.1.1.35). Catalysed by 3-hydroxybutyryl-CoA dehydrogenase: C1707_10740; 3-hydroxyacyl-CoA dehydrogenase / enoyl-CoA hydratase / 3-hydroxybutyryl-CoA epimerase: C1707_08620.
* 3-Oxoadipyl-CoA <=> Succinyl-CoA. Succinyl-CoA + Acetyl-CoA <=> CoA + 3-Oxoadipyl-CoA (R00829, EC 2.3.1.16, 2.3.1.174). Catalysed by acetyl-CoA acyltransferase: C1707_03900; 3-oxoadipyl-CoA thiolase: pcaF (C1707_23050).
* Acetate <=> Acetyl-CoA. ATP + Acetate + CoA <=> AMP + Diphosphate + Acetyl-CoA (R00235, EC 6.2.1.1). Catalysed by acetyl-CoA synthetase: acs (C1707_08555).
* 10-Formyltetrahydrofolate <=> 5,10-Methenyltetrahydrofolate. 5,10-Methenyltetrahydrofolate + H2O <=> 10-Formyltetrahydrofolate + H+ (R01655, EC 3.5.4.9). Catalysed by methylenetetrahydrofolate dehydrogenase (NADP+) / methenyltetrahydrofolate cyclohydrolase: C1707_14425.
* 5,10-Methenyltetrahydrofolate <=> 5,10-Methylenetetrahydrofolate. 5,10-Methylenetetrahydrofolate + NADP+ <=> 5,10-Methenyltetrahydrofolate + NADPH (R01220, EC 1.5.1.5). Catalysed by methylenetetrahydrofolate dehydrogenase (NADP+) / methenyltetrahydrofolate cyclohydrolase: C1707_14425.
* 5,10-Methylenetetrahydrofolate <=> 5-Methyltetrahydrofolate. 5-Methyltetrahydrofolate + NAD+ <=> 5,10-Methylenetetrahydrofolate + NADH + H+ (R07168, EC 1.5.1.54). Catalysed by methylenetetrahydrofolate reductase (NADH): metF (C1707_23960).
* Naphthalene <=> cis-1,2-Dihydronaphthalene-1,2-diol. Naphthalene + Oxygen + NADH + H+ <=> cis-1,2-Dihydronaphthalene-1,2-diol + NAD+ (R02968, EC 1.14.12.12). Catalysed by naphthalene 1,2-dioxygenase ferredoxin component: C1707_18695.
* Maleamate <=> Maleic acid. Maleic acid + Ammonia <=> Maleamate + H2O (R03540, EC 3.5.1.107). Catalysed by maleamate amidohydrolase: C1707_14880, C1707_20445.
* Maleic acid <=> Fumarate (R01087, EC 5.2.1.1). Catalysed by maleate isomerase: C1707_20515.
* (2R)-3-Sulfolactate <=> 3-Sulfopyruvate. (2R)-3-Sulfolactate + NAD+ <=> 3-Sulfopyruvate + NADH + H+ (R07136, EC 1.1.1.37). Catalysed by malate dehydrogenase: mdh.
* L-Aspartate <=> 4-Phospho-L-aspartate. ATP + L-Aspartate <=> ADP + 4-Phospho-L-aspartate (R00480, EC 2.7.2.4). Catalysed by aspartate kinase: C1707_10400.
* 4-Phospho-L-aspartate <=> L-Aspartate 4-semialdehyde. L-Aspartate 4-semialdehyde + Orthophosphate + NADP+ <=> 4-Phospho-L-aspartate + NADPH + H+ (R02291, EC 1.2.1.11). Catalysed by aspartate-semialdehyde dehydrogenase: C1707_04920, C1707_07730.
* 2-Hydroxycyclohexane-1-carbonyl-CoA <=> 2-Oxocyclohexane-1-carbonyl-CoA. 2-Hydroxycyclohexane-1-carbonyl-CoA + NAD+ <=> 2-Oxocyclohexane-1-carbonyl-CoA + NADH + H+ (R05582, EC 1.1.1.-). Catalysed by 2-hydroxycyclohexanecarboxyl-CoA dehydrogenase: C1707_19770.
* 3-Oxopropanoate <=> Acetyl-CoA. 3-Oxopropanoate + CoA + NAD+ <=> Acetyl-CoA + CO2 + NADH + H+ (R00705, EC 1.2.1.18, 1.2.1.27). Catalysed by malonate-semialdehyde dehydrogenase (acetylating) / methylmalonate-semialdehyde dehydrogenase: mmsA (C1707_18365).
* 3-Oxopropanoate <=> Acetyl-CoA. 3-Oxopropanoate + CoA + NADP+ <=> Acetyl-CoA + CO2 + NADPH + H+ (R00706, EC 1.2.1.18). Catalysed by malonate-semialdehyde dehydrogenase (acetylating) / methylmalonate-semialdehyde dehydrogenase: mmsA.
* Thiosulfate <=> Sulfate. Thiosulfate + 5 H2O + 8 Ferricytochrome c <=> 2 Sulfate + 8 Ferrocytochrome c + 10 H+ (R10151). Catalysed by L-cysteine S-thiosulfotransferase: C1707_15265.
* Salicylate <=> 2,5-Dihydroxybenzoate. Salicylate + NADH + Oxygen + H+ <=> 2,5-Dihydroxybenzoate + NAD+ + H2O (R07709, EC 1.14.13.172). Catalysed by naphthalene 1,2-dioxygenase ferredoxin component: C1707_18695; salicylate 5-hydroxylase large subunit: C1707_18705; salicylate 5-hydroxylase small subunit: C1707_18700.
* Salicylate <=> 2,5-Dihydroxybenzoate. Salicylate + NADPH + Oxygen + H+ <=> 2,5-Dihydroxybenzoate + NADP+ + H2O (R07710, EC 1.14.13.172). Catalysed by naphthalene 1,2-dioxygenase ferredoxin component: C1707_18695; salicylate 5-hydroxylase large subunit: C1707_18705; salicylate 5-hydroxylase small subunit: C1707_18700.
* (Z)-But-2-ene-1,2,3-tricarboxylate <=> (2S,3R)-3-Hydroxybutane-1,2,3-tricarboxylate. (2S,3R)-3-Hydroxybutane-1,2,3-tricarboxylate <=> (Z)-But-2-ene-1,2,3-tricarboxylate + H2O (R04425, EC 4.2.1.99). Catalysed by aconitate hydratase A / 2-methylisocitrate dehydratase: acnA.
* Acetaldehyde <=> Acetate. Acetaldehyde + NAD+ + H2O <=> Acetate + NADH + H+ (R00710, EC 1.2.1.3). Catalysed by aldehyde dehydrogenase (NAD+): C1707_02745.
* Acetaldehyde <=> Acetate. Acetaldehyde + NADP+ + H2O <=> Acetate + NADPH + H+ (R00711, EC 1.2.1.-). Catalysed by aldehyde dehydrogenase: C1707_08550.
* Glycolate <=> Glyoxylate. Glycolate + Oxygen <=> Glyoxylate + Hydrogen peroxide (R00475, EC 1.1.3.15). Catalysed by glycolate dehydrogenase FAD-linked subunit: C1707_20545.
* Glycolate <=> Glyoxylate. Glycolate + Acceptor <=> Glyoxylate + Reduced acceptor (R00476, EC 1.1.99.14). Catalysed by glycolate dehydrogenase FAD-linked subunit: C1707_20545.
* Glycolate <=> Glyoxylate. Glycolate + NAD+ <=> Glyoxylate + NADH + H+ (R00717, EC 1.1.1.26). Catalysed by glyoxylate reductase: C1707_05435.
* Fumarate + Acetoacetate <=> 4-Fumarylacetoacetate. Acetoacetate + Fumarate <=> 4-Fumarylacetoacetate + H2O (R01364, EC 3.7.1.2). Catalysed by fumarylacetoacetate (FAA) hydrolase: C1707_13380.
* (S)-Malate <=> Glyoxylate. (S)-Malate + CoA <=> Acetyl-CoA + H2O + Glyoxylate (R00472, EC 2.3.3.9). Catalysed by malate synthase: C1707_16500.
* Pyruvate <=> Phosphoenolpyruvate. ATP + Pyruvate <=> ADP + Phosphoenolpyruvate (R00200, EC 2.7.1.40). Catalysed by pyruvate kinase: pyk (C1707_24755).
* Phosphonoacetaldehyde <=> Acetaldehyde. Phosphonoacetaldehyde + H2O <=> Acetaldehyde + Orthophosphate (R00747, EC 3.11.1.1). Catalysed by phosphonoacetaldehyde hydrolase: C1707_18965.
* Pyruvate <=> Acetyl-CoA. Pyruvate + CoA + NAD+ <=> Acetyl-CoA + CO2 + NADH + H+ (R00209, EC 1.2.1.104). Catalysed by pyruvate dehydrogenase E1 component subunit alpha: pdhA (C1707_18540); pyruvate dehydrogenase E1 component subunit beta: C1707_18535; pyruvate dehydrogenase E1 component: C1707_14260; dihydrolipoyl dehydrogenase: C1707_07525, lpdA (C1707_18520); pyruvate dehydrogenase E2 component (dihydrolipoyllysine-residue acetyltransferase): C1707_18530.
* Succinate semialdehyde <=> Succinate. Succinate semialdehyde + NAD+ + H2O <=> Succinate + NADH + H+ (R00713, EC 1.2.1.16). Catalysed by succinate-semialdehyde dehydrogenase / glutarate-semialdehyde dehydrogenase: gabD.
* Succinate semialdehyde <=> Succinate. Succinate semialdehyde + NADP+ + H2O <=> Succinate + NADPH + H+ (R00714, EC 1.2.1.16, 1.2.1.79). Catalysed by succinate-semialdehyde dehydrogenase / glutarate-semialdehyde dehydrogenase: gabD.
* (S)-3-Hydroxybutanoyl-CoA <=> Acetoacetyl-CoA. (S)-3-Hydroxybutanoyl-CoA + NADP+ <=> Acetoacetyl-CoA + NADPH + H+ (R01976, EC 1.1.1.157). Catalysed by 3-hydroxybutyryl-CoA dehydrogenase: C1707_10740.
* Adipyl-CoA <=> 5-Carboxy-2-pentenoyl-CoA. Adipyl-CoA + FAD <=> 5-Carboxy-2-pentenoyl-CoA + FADH2 (R06943, EC 1.3.99.-). Catalysed by acyl-CoA dehydrogenase: C1707_06975.
* L-Glutamate <=> L-Glutamine. 2 L-Glutamate + NADP+ <=> L-Glutamine + 2-Oxoglutarate + NADPH + H+ (R00114, EC 1.4.1.13). Catalysed by glutamate synthase (NADPH) large chain: C1707_06675; glutamate synthase (NADPH) small chain: C1707_06680.
* L-Glutamate <=> 2-Oxoglutarate. L-Glutamate + NAD+ + H2O <=> 2-Oxoglutarate + Ammonia + NADH + H+ (R00243, EC 1.4.1.2). Catalysed by glutamate dehydrogenase: C1707_04630.
